Pseudomonas_aeruginosa_F5677_SEED_model (liaochen1988/Source_code_for_Pseudomonas_Metabolomics_Paper), a genome-scale metabolic model of Pseudomonas aeruginosa: subsystems with one or two reactions
The model file names no subsystems; reactions are grouped by the subsystem or pathway that their identifiers have in BiGG, VMH, KEGG or MetaCyc, so a group may be only a fragment of its pathway.

Biosynthesis of siderophore group nonribosomal peptides
1. Isochorismate pyruvate-hydrolase (rxn02177_c0), EC 3.3.2.1
   H2O + Isochorismate => Pyruvate + 2,3-Dihydroxy-2,3-dihydrobenzoate  (cytosol_0)
   Genes: fig|287.6612.peg.2098 or fig|287.6612.peg.1185 or fig|287.6612.peg.3743

Caprolactam degradation
1. cyclohexane 1 2 dione acylhydrolase decyclizing (rxn03456_c0), EC 3.7.1.11
   H+ + 6-Oxohexanoate <=> H2O + Cyclohexan-1,2-dione  (cytosol_0)
   Genes: fig|287.6612.peg.3327
2. Cyclohexylamine:oxygen oxidoreductase (deaminating) (rxn01600_c0), EC 1.4.3.12
   H2O + O2 + Cyclohexanamine <=> NH3 + H2O2 + Cyclohexanone  (cytosol_0)
   Genes: fig|287.6612.peg.4727

superpathway of purines degradation in plants
1. Guanosine aminohydrolase (rxn01547_c0), EC 3.5.4.15
   H2O + H+ + Guanosine <=> NH3 + Xanthosine  (cytosol_0)
   Genes: fig|287.6612.peg.5770

glycerol-3-phosphate to cytochrome bo oxidase electron transfer
1. sn glycerol 3 phosphate ubiquinone 8 oxidoreductase (rxn08556_c0), EC 1.1.5.3, 1.1.99.5
   Glycerol-3-phosphate + Ubiquinone-8 => Glycerone-phosphate + Ubiquinol-8  (cytosol_0)
   Genes: fig|287.6612.peg.1521 or fig|287.6612.peg.2141
2. anaerobic glycerol 3 phosphate dehydrogenase (rxn08558_c0), EC 1.1.5.3, 1.1.99.5
   Glycerol-3-phosphate + 2-Demethylmenaquinone 8 => Glycerone-phosphate + 2-Demethylmenaquinol 8  (cytosol_0)
   Genes: fig|287.6612.peg.1521 or fig|287.6612.peg.2141

(aminomethyl)phosphonate degradation
1. diphosphate phosphohydrolase (rxn00001_c0), EC 3.6.1.1
   H2O + PPi => 2 Phosphate + H+  (cytosol_0)
   Genes: fig|287.6612.peg.968

L-idonate degradation
1. D-Gluconate:NAD+ 5-oxidoreductase (rxn01276_c0), EC 1.1.1.69
   NAD + GLCN <=> NADH + H+ + 5-Dehydrogluconate  (cytosol_0)
   Genes: fig|287.6612.peg.3092
2. D-Gluconate:NADP+ 5-oxidoreductase (rxn01278_c0), EC 1.1.1.69
   NADP + GLCN <=> NADPH + H+ + 5-Dehydrogluconate  (cytosol_0)
   Genes: fig|287.6612.peg.3092

Sphingolipid metabolism
1. ceramide:phosphatidylcholine cholinephosphotransferase (rxn14381_c0), EC 2.7.8.27
   Ceramide + Lecithin <=> Sphingomyelin + 1,2-Diacyl-sn-glycerol  (cytosol_0)
   Genes: fig|287.6612.peg.1557

kievitone detoxification
1. Kievitone-hydrate hydro-lyase (rxn02586_c0), EC 4.2.1.95
   Kievitone hydrate <=> H2O + Kievitone  (cytosol_0)
   Genes: fig|287.6612.peg.3864 or fig|287.6612.peg.3626

Fluorobenzoate degradation
1. 3-fluorocatechol:oxygen 1,2-oxidoreductase (rxn07902_c0), EC 1.13.11.1
   O2 + 3-Fluorocatechol <=> 2 H+ + 2-Fluoro-cis,cis-muconate  (cytosol_0)
   Genes: fig|287.6612.peg.2761
2. 4-fluorocatechol:oxygen 1,2-oxidoreductase (rxn07903_c0), EC 1.13.11.1
   O2 + 4-Fluorocatechol <=> 2 H+ + 3-Fluoro-cis,cis-muconate  (cytosol_0)
   Genes: fig|287.6612.peg.2761

anaerobic aromatic compound degradation (Thauera aromatica)
1. rxn03872 (rxn03872_c0), EC 3.1.2.-, 3.7.1.21
   H2O + 6-Oxo-2-hydroxycyclohexane-1-carboxyl-CoA <=> H+ + 3-Hydroxypimelyl-CoA  (cytosol_0)
   Genes: fig|287.6612.peg.1476

pyruvate fermentation to opines
1. N D 1 carboxyethyl beta alanine NAD oxidoreductase beta alanine forming (rxn00655_c0), EC 1.5.1.26
   H2O + NAD + beta-Alanopine <=> NADH + Pyruvate + H+ + beta-Alanine  (cytosol_0)
   Genes: fig|287.6612.peg.2972 or fig|287.6612.peg.378

Carbon fixation pathways in prokaryotes
1. 3S citryl CoA oxaloacetate lyase acetyl CoA forming (rxn00259_c0), EC 4.1.3.34
   (3S)-Citryl-CoA <=> Acetyl-CoA + Oxaloacetate + H+  (cytosol_0)
   Genes: fig|287.6612.peg.2204
2. Succinate:(acceptor) oxidoreductase (rxn00288_c0), EC 1.3.99.1
   Fumarate + FADH2 => FAD + Succinate + H+  (cytosol_0)
   Genes: fig|287.6612.peg.3841 or fig|287.6612.peg.3840 or (fig|287.6612.peg.3839 and unknown gene and fig|287.6612.peg.3838)

Flavonoid biosynthesis
1. malonyl-CoA:4-coumaroyl-CoA malonyltransferase (cyclizing, reducing) (rxn07219_c0), EC 1.3.1.-, 2.3.1.170, 2.3.1.74
   NADPH + 4 H+ + 3 Malonyl-CoA + 4-Coumaroyl-CoA <=> H2O + NADP + 4 CoA + 3 CO2 + Isoliquiritigenin  (cytosol_0)
   Genes: fig|287.6612.peg.246 or fig|287.6612.peg.1516

Cyanoamino acid metabolism
1. (5-Glutamyl)-peptide:amino-acid 5-glutamyltransferase (rxn02791_c0), EC 2.3.2.2
   L-Glutamate + L-3-Cyanoalanine <=> H2O + gamma-Glutamyl-beta-cyanoalanine  (cytosol_0)
   Genes: fig|287.6612.peg.183 or fig|287.6612.peg.3946 or fig|287.6612.peg.2985 or fig|287.6612.peg.389
2. (Z)-phenylacetaldehyde-oxime hydro-lyase (rxn07454_c0), EC 4.99.1.7
   (Z)-Phenylacetaldehyde oxime <=> H2O + Benzyl cyanide  (cytosol_0)
   Genes: fig|287.6612.peg.6045 or fig|287.6612.peg.5627

Monoterpenoid biosynthesis
1. limonene NADPH oxygen oxidoreductase 6 hydroxylating (rxn04135_c0), EC 1.14.13.80, 1.14.14.53
   NADPH + O2 + H+ + (+)-Limonene <=> H2O + NADP + (+)-trans-Carveol  (cytosol_0)
   Genes: fig|287.6612.peg.2266

fructan biosynthesis
1. sucrose sucrose 1 beta D fructosyltransferase (rxn00012_c0), EC 2.4.1.99
   2 Sucrose <=> D-Glucose + 1F-beta-D-Fructosylsucrose  (cytosol_0)
   Genes: fig|287.6612.peg.5616 or fig|287.6612.peg.4910

Steroid hormone biosynthesis
1. 3beta-Hydroxyandrost-5-en-17-one 3-sulfate sulfohydrolase (rxn02444_c0), EC 3.1.6.2
   H2O + Dehydroepiandrosterone sulfate <=> Sulfate + H+ + DHA  (cytosol_0)
   Genes: fig|287.6612.peg.32

glycerol degradation I
1. glycerol transport in/out via diffusion reversible (rxn05581_c0)
   Glycerol [cytosol_0] <=> Glycerol [extracellular_0]
   Genes: fig|287.6612.peg.1525

citrate lyase activation
1. ATP 3 dephospho CoA 5 triphosphoribosyltransferase (rxn09320_c0), EC 2.4.2.52, 2.7.8.25
   ATP + Dephospho-CoA <=> Adenine + 2'-(5''-triphosphoribosyl)-3'-dephospho-CoA  (cytosol_0)
   Genes: fig|287.6612.peg.5301

catechol degradation to beta-ketoadipate
1. 2,5-Dihydro-5-oxofuran-2-acetate lyase (decyclizing) (rxn02782_c0), EC 5.5.1.1
   Muconolactone <=> H+ + cis,cis-Muconate  (cytosol_0)
   Genes: fig|287.6612.peg.2759
2. 5 oxo 2 5 dihydrofuran 2 acetate delta3 delat2 isomerase (rxn02971_c0), EC 5.3.3.4
   Muconolactone <=> 3-oxoadipate-enol-lactone  (cytosol_0)
   Genes: fig|287.6612.peg.2760

superpathway of phospholipid biosynthesis I (bacteria)
1. acyl CoA sn glycerol 3 phosphate 1 O acyltransferase (rxn10204_c0), EC 2.3.1.15
   Glycerol-3-phosphate + strcoa => CoA + 1-octadecanoyl-sn-glycerol 3-phosphate  (cytosol_0)
   Genes: fig|287.6612.peg.1431

Clavulanic acid biosynthesis
1. rxn03762 (rxn03762_c0), EC 2.5.1.66
   L-Arginine + Glyceraldehyde3-phosphate <=> Phosphate + H+ + L-N2-(2-Carboxyethyl)arginine  (cytosol_0)
   Genes: fig|287.6612.peg.4985

acetyl-CoA fermentation to butanoate II
1. (S)-3-Hydroxybutanoyl-CoA:NADP+ oxidoreductase (rxn03861_c0), EC 1.1.1.157, 1.1.1.36
   NADP + 3-Hydroxybutanoyl-CoA <=> NADPH + 2 H+ + Acetoacetyl-CoA  (cytosol_0)
   Genes: fig|287.6612.peg.3794

Bisphenol degradation
1. 2,4'-dihydroxyacetophenone oxidoreductase (C-C-bond-cleaving) (rxn00968_c0), EC 1.13.11.41
   O2 + Resacetophenone <=> Formate + 2 H+ + 4-Hydroxybenzoate  (cytosol_0)
   Genes: fig|287.6612.peg.900

Arachidonic acid metabolism
1. Glutathione: 15-HPETE oxidoreductase (rxn04841_c0), EC 1.11.1.9
   2 GSH + 15(S)-HPETE <=> H2O + Oxidized glutathione + 15(S)-HETE  (cytosol_0)
   Genes: fig|287.6612.peg.2351 or fig|287.6612.peg.4135 or fig|287.6612.peg.4624
2. Glutathione: 5-HPETE oxidoreductase (rxn04840_c0), EC 1.11.1.9
   2 GSH + 5(S)-HPETE <=> H2O + Oxidized glutathione + 5-HETE  (cytosol_0)
   Genes: fig|287.6612.peg.4624 or fig|287.6612.peg.4135 or fig|287.6612.peg.2351

Ether lipid metabolism
1. rxn07261 (rxn07261_c0), EC 2.7.8.1
   CMP + 2 H+ + Plasmenylethanolamine <=> CDPethanolamine + 1-Alkenyl-2-acylglycerol  (cytosol_0)
   Genes: fig|287.6612.peg.4949
2. CDPethanolamine 1 alkyl 2 acylglycerol ethanolaminephosphotransferase (rxn07100_c0), EC 2.7.8.1
   CDPethanolamine + 1-Alkyl-2-acylglycerol <=> CMP + 2 H+ + 1-Alkyl-2-acylglycerophosphoethanolamine  (cytosol_0)
   Genes: fig|287.6612.peg.4949

Lipoic acid metabolism
1. ATP:lipoate adenylyltransferase (rxn07584_c0), EC 2.7.7.63
   ATP + Lipoate <=> PPi + Lipoyl-AMP  (cytosol_0)
   Genes: fig|287.6612.peg.4815

Indole alkaloid biosynthesis
1. S Adenosyl L methionine 16 methoxy 2 3 dihydro 3 hydroxytabersonine N methyltransferase (rxn02819_c0), EC 2.1.1.99
   S-Adenosyl-L-methionine + 16-Methoxy-2,3-dihydro-3-hydroxytabersonine <=> S-Adenosyl-homocysteine + H+ + Deacetoxyvindoline  (cytosol_0)
   Genes: fig|287.6612.peg.5418 or fig|287.6612.peg.3824

D-Arginine and D-ornithine metabolism
1. ornithine racemase (rxn00472_c0), EC 5.1.1.10, 5.1.1.12, 5.1.1.9
   Ornithine <=> D-Ornithine  (cytosol_0)
   Genes: fig|287.6612.peg.2152 or fig|287.6612.peg.5897 or fig|287.6612.peg.3680
2. arginine racemase (rxn00406_c0), EC 5.1.1.9
   L-Arginine <=> D-Arginine  (cytosol_0)
   Genes: fig|287.6612.peg.3680 or fig|287.6612.peg.5897 or fig|287.6612.peg.2152

superoxide radicals degradation
1. Superoxide:superoxide oxidoreductase (rxn00206_c0), EC 1.15.1.1
   2 H+ + 2 O2- => O2 + H2O2  (cytosol_0)
   Genes: fig|287.6612.peg.4900 or fig|287.6612.peg.5004

superpathway of chorismate metabolism
1. GTP 7,8-8,9-dihydrolase (rxn00299_c0), EC 3.5.4.16
   H2O + GTP => Formate + H+ + 7,8-Dihydroneopterin 3'-triphosphate  (cytosol_0)
   Genes: (fig|287.6612.peg.1656 or fig|287.6612.peg.3746) or fig|287.6612.peg.6290
2. 1,4-dihydroxy-2-naphthoate octaprenyltransferase (rxn08333_c0), EC 2.5.1.74
   Farnesylfarnesylgeraniol + 1-4-Dihydroxy-2-naphthoate => CO2 + PPi + 2-Demethylmenaquinol 8  (cytosol_0)
   Genes: unknown gene

choline-O-sulfate degradation
1. Choline sulfate sulfohydrolase (rxn00756_c0), EC 3.1.6.6
   H2O + Choline sulfate => Sulfate + H+ + Choline  (cytosol_0)
   Genes: fig|287.6612.peg.32

TCA cycle VII (acetate-producers)
1. FAD dependent malate dehydrogenase (rxn08900_c0), EC 1.1.5.4, 1.1.99.16
   L-Malate + Ubiquinone-8 => Oxaloacetate + Ubiquinol-8  (cytosol_0)
   Genes: fig|287.6612.peg.1640 or fig|287.6612.peg.5295 or fig|287.6612.peg.1641

Flavone and flavonol biosynthesis
1. S Adenosyl L methionine 5 7 4 trihydroxyflavone 4 O methyltransferase (rxn02548_c0), EC 2.1.1.75
   S-Adenosyl-L-methionine + Apigenin <=> S-Adenosyl-homocysteine + H+ + Acacetin  (cytosol_0)
   Genes: fig|287.6612.peg.6297

rubber biosynthesis
1. Farnesyl diphosphate Isopentenyl diphosphate farnesyl cistransferase (rxn03843_c0), EC 2.5.1.-
   Isopentenyldiphosphate + Farnesyldiphosphate => PPi + H+ + trans,trans,cis-Geranylgeranyl diphosphate  (cytosol_0)
   Genes: fig|287.6612.peg.1452

Lipid A-core biosynthesis (E. coli K-12)
1. heptosyltransferase I (LPS core synthesis) (rxn08710_c0), EC 2.4.-.-
   3 H+ + kdo2-lipid a + ADP-L-glycero-D-manno-heptose => ADP + heptosyl-kdo2-lipidA  (cytosol_0)
   Genes: unknown gene
2. heptosyltransferase II (LPS core synthesis) (rxn08711_c0), EC 2.-.-.-
   ADP-L-glycero-D-manno-heptose + heptosyl-kdo2-lipidA <=> ADP + heptosyl-heptosyl-kdo2-lipidA  (cytosol_0)
   Genes: fig|287.6612.peg.5713

sophoraflavanone G biosynthesis
1. dimethylallyl-diphosphate:leachianone-G 2''-dimethylallyltransferase (rxn14090_c0), EC 2.5.1.71
   DMAPP + Leachianone G <=> PPi + H+ + Sophoraflavanone G  (cytosol_0)
   Genes: fig|287.6612.peg.5642

formaldehyde oxidation II (glutathione-dependent)
1. S-(hydroxymethyl)glutathione:NADP+ oxidoreductase (rxn04938_c0), EC 1.1.1.284
   NADP + S-(Hydroxymethyl)glutathione <=> NADPH + H+ + S-Formylglutathione  (cytosol_0)
   Genes: fig|287.6612.peg.1475

superpathway of phospholipid biosynthesis II (plants)
1. CTP:N-methylethanolamine-phosphate cytidylyltransferase (rxn02421_c0), EC 2.7.7.57
   CTP + N-Methylethanolamine phosphate <=> PPi + CDP-N-methylethanolamine  (cytosol_0)
   Genes: fig|287.6612.peg.1471

ATP biosynthesis
1. F1 ATPase (rxn10042_c0), EC 3.6.3.14, 7.1.2.2
   ADP [cytosol_0] + Phosphate [cytosol_0] + 4 H+ [extracellular_0] <=> H2O [cytosol_0] + ATP [cytosol_0] + 3 H+ [cytosol_0]
   Genes: fig|287.6612.peg.6339 and unknown gene and fig|287.6612.peg.6337 and fig|287.6612.peg.6336 and fig|287.6612.peg.6338 and fig|287.6612.peg.6344 and fig|287.6612.peg.6340 and unknown genes

Stilbenoid, diarylheptanoid and gingerol biosynthesis
1. Malonyl-CoA:cinnamoyl-CoA malonyltransferase (cyclizing) (rxn01814_c0), EC 2.3.1.146
   3 H+ + 3 Malonyl-CoA + Cinnamoyl-CoA <=> 4 CoA + 4 CO2 + Pinosylvin  (cytosol_0)
   Genes: fig|287.6612.peg.5291

Isoflavonoid biosynthesis
1. 2'-hydroxy-2,3-dihydrodaidzein:NADP+ 2-oxidoreductase (rxn02784_c0), EC 1.3.1.51
   NADP + 2'-Hydroxydihydrodaidzein <=> NADPH + H+ + 2'-Hydroxydaidzein  (cytosol_0)
   Genes: fig|287.6612.peg.2263

adenosylcobalamin biosynthesis II (aerobic)
1. S-adenosyl-L-methionine:uroporphyrinogen-III C-methyltransferase (rxn05005_c0), EC 2.1.1.107
   S-Adenosyl-L-methionine + UroporphyrinogenIII <=> S-Adenosyl-homocysteine + H+ + Precorrin 1  (cytosol_0)
   Genes: fig|287.6612.peg.3636 or fig|287.6612.peg.2594 or fig|287.6612.peg.547
2. S-adenosyl-L-methionine:precorrin-1 C-methyltransferase (rxn05006_c0), EC 2.1.1.107
   S-Adenosyl-L-methionine + Precorrin 1 <=> S-Adenosyl-homocysteine + Precorrin 2  (cytosol_0)
   Genes: fig|287.6612.peg.547 or fig|287.6612.peg.2594 or fig|287.6612.peg.3636

D-Alanine metabolism
1. alanine racemase (rxn00283_c0), EC 5.1.1.1
   L-Alanine <=> D-Alanine  (cytosol_0)
   Genes: fig|287.6612.peg.6045 or fig|287.6612.peg.5627
2. D-AlanineD-Alanine ligase (ADP-forming) (rxn00851_c0), EC 6.3.2.4
   2 D-Alanine + ATP => H+ + ADP + Ala-Ala + Phosphate  (cytosol_0)
   Genes: unknown gene

L-carnitine degradation II
1. Carnitine:NAD+ 3-oxidoreductase (rxn01725_c0), EC 1.1.1.108
   NAD + Carnitine <=> NADH + H+ + 3-Dehydrocarnitine  (cytosol_0)
   Genes: fig|287.6612.peg.6131

Toluene degradation
1. 4-Methylcatechol:oxygen 1,2-oxidoreductase(decyclizing) (rxn03611_c0), EC 1.13.11.1
   O2 + 4-Methylcatechol <=> 2 H+ + 3-Methyl-cis,cis-muconate  (cytosol_0)
   Genes: fig|287.6612.peg.2761
2. (3S)-3-Hydroxyacyl-CoA:NAD+ oxidoreductase (rxn03860_c0), EC 1.1.1.35
   NAD + (Hydroxymethylphenyl)succinyl-CoA <=> NADH + H+ + Benzoylsuccinyl-CoA  (cytosol_0)
   Genes: fig|287.6612.peg.2152 or fig|287.6612.peg.3680 or fig|287.6612.peg.2709 or fig|287.6612.peg.5897 or fig|287.6612.peg.3794

superpathway of methylglyoxal degradation
1. D-lactate dehydrogenase (rxn08783_c0), EC 1.1.-.-, 1.1.2.4, 1.1.5.-
   D-Lactate + Ubiquinone-8 => Pyruvate + Ubiquinol-8  (cytosol_0)
   Genes: fig|287.6612.peg.4531

aerobic respiration I (cytochrome c)
1. dihydronicotinamide adenine dinucleotide coenzyme Q reductase (rxn08975_c0), EC 1.6.5.2, 1.6.5.3, 1.6.5.9
   NADH + H+ + Ubiquinone-8 => NAD + Ubiquinol-8  (cytosol_0)
   Genes: fig|287.6612.peg.2510 or fig|287.6612.peg.5080
2. fumarate reductase complex ie FRD involved in anaerobic respiration repressed in aerobic respiration (rxn09272_c0), EC 1.3.5.1, 1.3.99.1
   Succinate + Ubiquinone-8 <=> Fumarate + Ubiquinol-8  (cytosol_0)
   Genes: fig|287.6612.peg.3839 or unknown genes and fig|287.6612.peg.3841 and fig|287.6612.peg.3840 and unknown gene) or (fig|287.6612.peg.3839 and fig|287.6612.peg.3838)

acetoin degradation
1. acetyl CoA acetoin O acetyltransferase (rxn09953_c0), EC 2.3.1.190
   NAD + CoA + ACTN <=> NADH + Acetyl-CoA + H+ + Acetaldehyde  (cytosol_0)
   Genes: unknown gene and fig|287.6612.peg.841 and fig|287.6612.peg.840 and fig|287.6612.peg.842

L-carnitine degradation I
1. Carnityl-CoA dehydratse (rxn08258_c0), EC 4.2.1.-, 4.2.1.149
   Carnitinyl-CoA <=> H2O + crotonobetainyl-CoA  (cytosol_0)
   Genes: fig|287.6612.peg.5679

Selenocompound metabolism
1. ATP:selenide, water phosphotransferase (rxn02569_c0), EC 2.7.9.3
   H2O + ATP + Selenide <=> Phosphate + AMP + 2 H+ + Selenophosphate  (cytosol_0)
   Genes: fig|287.6612.peg.3780

Metabolism of xenobiotics by cytochrome P450
1. Trichloroethanol:NAD+ oxidoreductase (rxn04908_c0), EC 1.1.1.1
   NADH + H+ + Chloral hydrate <=> H2O + NAD + Trichloroethanol  (cytosol_0)
   Genes: fig|287.6612.peg.3344 or fig|287.6612.peg.6173 or fig|287.6612.peg.4294 or fig|287.6612.peg.5895

Glycosphingolipid biosynthesis - ganglio series
1. CMP N acetylneuraminate alpha N acetylneuraminyl 2 3 beta D galactoside alpha 2 8 N acetylneuraminyltransferase (rxn06735_c0), EC 2.4.99.8
   CMP-N-acetylneuraminate + GM3 <=> CMP + H+ + GD3  (cytosol_0)
   Genes: fig|287.6612.peg.956

pyruvate fermentation to hexanol (engineered)
1. trans 2 hexenoyl CoA reductase NAD (rxn10010_c0), EC 1.3.1.44
   NADH + H+ + (2E)-Hexenoyl-CoA => NAD + Hexanoyl-CoA  (cytosol_0)
   Genes: fig|287.6612.peg.2955 or fig|287.6612.peg.2711

long-chain fatty acid activation
1. acyl coenzyme A ligase (rxn09449_c0), EC 6.2.1.3
   ATP + CoA + ocdca => PPi + AMP + H+ + strcoa  (cytosol_0)
   Genes: fig|287.6612.peg.1867 or fig|287.6612.peg.1171 or fig|287.6612.peg.3805 or fig|287.6612.peg.1866
2. acyl coenzyme A ligase (rxn05736_c0), EC 6.2.1.3
   ATP + CoA + Myristic acid => PPi + AMP + H+ + Myristoyl-CoA  (cytosol_0)
   Genes: fig|287.6612.peg.3805 or fig|287.6612.peg.1866 or fig|287.6612.peg.1867 or fig|287.6612.peg.1171

L-lysine biosynthesis V
1. rxn04658 (rxn04658_c0), EC 1.2.1.-
   NADPH + H+ + N2-Acetyl-L-aminoadipyl-delta-phosphate => NADP + Phosphate + N2-Acetyl-L-aminoadipate semialdehyde  (cytosol_0)
   Genes: fig|287.6612.peg.2046

L-valine degradation I
1. isobutyryl CoA dehydrogenase (rxn01924_c0), EC 1.3.8.-
   FADH2 + Methacrylyl-CoA => FAD + H+ + Isobutyryl-CoA  (cytosol_0)
   Genes: fig|287.6612.peg.4743

Sesquiterpenoid and triterpenoid biosynthesis
1. 2E 6E farnesyl diphosphate lyase 3E 6E alpha farnesene forming (rxn14294_c0), EC 4.2.3.46
   Farnesyldiphosphate <=> PPi + H+ + alpha-Farnesene  (cytosol_0)
   Genes: fig|287.6612.peg.3739

Atrazine degradation
1. biuret amidohydrolase (rxn03849_c0), EC 3.5.1.84
   H2O + Biuret <=> NH3 + Allophanate  (cytosol_0)
   Genes: fig|287.6612.peg.20 or fig|287.6612.peg.4321

superpathway of cytosolic glycolysis (plants), pyruvate dehydrogenase and TCA cycle
1. 2 Oxoglutarate dehydrogenase complex (rxn08094_c0), EC 1.2.1.M9, 1.2.4.2, 1.8.1.4
   NAD + CoA + 2-Oxoglutarate <=> NADH + CO2 + Succinyl-CoA  (cytosol_0)
   Genes: fig|287.6612.peg.3837 or fig|287.6612.peg.3835 or fig|287.6612.peg.3836 or fig|287.6612.peg.6040

Drug metabolism - other enzymes
1. 5 fluorouridine monophosphate diphosphate phospho alpha D ribosyl transferase (rxn11759_c0), EC 2.4.2.10
   PRPP + 5-FU <=> PPi + 5-Fluorouridine monophosphate  (cytosol_0)
   Genes: fig|287.6612.peg.2055
2. 5'-deoxy-5-fluorocytidine aminohydrolase (rxn11749_c0), EC 3.5.4.5
   H2O + H+ + 5'-Deoxy-5-fluorocytidine <=> NH3 + Doxifluridine  (cytosol_0)
   Genes: fig|287.6612.peg.3616

Styrene degradation
1. AMID5 (rxn03839_c0), EC 3.5.1.4
   H2O + Acrylamide => NH3 + Acrylate  (cytosol_0)
   Genes: fig|287.6612.peg.1301 or fig|287.6612.peg.1506 or fig|287.6612.peg.1793

Polyketide sugar unit biosynthesis
1. dTDP-4-amino-4,6-dideoxy-D-glucose ammonia-lyase(dTDP-3-oxo-4,6-dideoxy-D-glucose-forming) (rxn14293_c0), EC 4.3.1.-
   dTDP-4-amino-4,6-dideoxy-D-glucose <=> NH3 + dTDP-3-oxo-4,6-dideoxy-D-glucose  (cytosol_0)
   Genes: fig|287.6612.peg.5604 or fig|287.6612.peg.1168

L-cysteine degradation III
1. 3-mercaptopyruvate:cyanide sulfurtransferase (rxn02230_c0), EC 2.8.1.2
   HCN + Mercaptopyruvate <=> Pyruvate + H+ + Thiocyanate  (cytosol_0)
   Genes: fig|287.6612.peg.535

pentose phosphate pathway (oxidative branch) I
1. D glucose 6 phosphate NADP 1 oxidoreductase (rxn00604_c0), EC 1.1.1.363, 1.1.1.49
   NADP + D-glucose-6-phosphate <=> NADPH + H+ + 6-phospho-D-glucono-1-5-lactone  (cytosol_0)
   Genes: fig|287.6612.peg.6186 or fig|287.6612.peg.1988

beta-alanine biosynthesis II
1. Propanoate:CoA ligase (AMP-forming) (rxn00674_c0), EC 6.2.1.1, 6.2.1.17
   ATP + CoA + Propionate <=> PPi + AMP + H+ + Propionyl-CoA  (cytosol_0)
   Genes: fig|287.6612.peg.1539

2'-deoxymugineic acid phytosiderophore biosynthesis
1. S adenosyl L methionine S adenosyl L methionine 3 amino 3 carboxypropyltransferase (rxn00055_c0), EC 2.5.1.43
   3 S-Adenosyl-L-methionine <=> 4 H+ + 3 5-Methylthioadenosine + Nicotianamine  (cytosol_0)
   Genes: fig|287.6612.peg.2491 or fig|287.6612.peg.3226

superpathway of (Kdo)2-lipid A biosynthesis
1. D arabinose 5 phosphate aldose ketose isomerase (rxn01117_c0), EC 5.3.1.13
   D-Ribulose5-phosphate => D-Arabinose5-phosphate  (cytosol_0)
   Genes: unknown gene

superpathway of branched chain amino acid biosynthesis
1. ketol-acid reductoisomerase (2-Acetolactate) (rxn08764_c0), EC 1.1.1.86
   2-Aceto-2-hydroxybutanoate + NADPH + H+ => NADP + 2,3-Dihydroxy-3-methylvalerate  (cytosol_0)
   Genes: unknown gene